Cofactor and Prosthetic Group Biosynthesis in an organism or community that the file does not name
Subsystem of GCF_042847175.1 (pascalaldo/bigg_models_data), a genome-scale metabolic model of an organism or community that the file does not name. It holds 83 reactions and 79 genes.
The model file names no subsystems; reactions are grouped by the subsystem or pathway that their identifiers have in BiGG, VMH, KEGG or MetaCyc, so a group may be only a fragment of its pathway.

- Chorismate + L-Glutamine => 4-amino-4-deoxychorismate + L-Glutamate in the cytosol. 4-amino-4-deoxychorismate synthase (EC 2.6.1.85), encoded by CLOINNGCF_042847175_15665.
- 4-amino-4-deoxychorismate => 4-Aminobenzoate + H+ + Pyruvate in the cytosol. 4-aminobenzoate synthase (EC 4.1.3.38), encoded by CLOINNGCF_042847175_20110.
- Glyceraldehyde 3-phosphate + H+ + Pyruvate => CO2 + 1-deoxy-D-xylulose 5-phosphate in the cytosol. 1-deoxy-D-xylulose 5-phosphate synthase (EC 2.2.1.7), encoded by CLOINNGCF_042847175_11830.
- 1-deoxy-D-xylulose 5-phosphate + H+ + Nicotinamide adenine dinucleotide phosphate - reduced => 2-C-methyl-D-erythritol 4-phosphate + Nicotinamide adenine dinucleotide phosphate in the cytosol. 1-deoxy-D-xylulose reductoisomerase (EC 1.1.1.267), encoded by CLOINNGCF_042847175_12290.
- 2-C-methyl-D-erythritol 4-phosphate + CTP + H+ => 4-(cytidine 5'-diphospho)-2-C-methyl-D-erythritol + Diphosphate in the cytosol. 2-C-methyl-D-erythritol 4-phosphate cytidylyltransferase (EC 2.7.7.60), encoded by CLOINNGCF_042847175_10150.
- 4-(cytidine 5'-diphospho)-2-C-methyl-D-erythritol + ATP => 2-phospho-4-(cytidine 5'-diphospho)-2-C-methyl-D-erythritol + ADP + H+ in the cytosol. 4-(cytidine 5'-diphospho)-2-C-methyl-D-erythritol kinase (EC 2.7.1.148), encoded by CLOINNGCF_042847175_00530.
- 2-phospho-4-(cytidine 5'-diphospho)-2-C-methyl-D-erythritol => 2-C-methyl-D-erythritol 2,4-cyclodiphosphate + CMP in the cytosol. 2-C-methyl-D-erythritol 2,4-cyclodiphosphate synthase (EC 4.6.1.12), encoded by CLOINNGCF_042847175_02985.
- 2-C-methyl-D-erythritol 2,4-cyclodiphosphate + Nicotinamide adenine dinucleotide - reduced => 1-hydroxy-2-methyl-2-(E)-butenyl 4-diphosphate + H2O + Nicotinamide adenine dinucleotide in the cytosol. 2C-methyl-D-erythritol 2,4 cyclodiphosphate dehydratase, encoded by CLOINNGCF_042847175_11605.
- 1-hydroxy-2-methyl-2-(E)-butenyl 4-diphosphate + H+ + Nicotinamide adenine dinucleotide - reduced => Dimethylallyl diphosphate + H2O + Nicotinamide adenine dinucleotide in the cytosol. 1-hydroxy-2-methyl-2-(E)-butenyl 4-diphosphate reductase (dmpp) (EC 1.17.1.2), encoded by CLOINNGCF_042847175_11585 or CLOINNGCF_042847175_12210.
- Dimethylallyl diphosphate + Isopentenyl diphosphate => Geranyl diphosphate + Diphosphate in the cytosol. Dimethylallyltranstransferase (EC 2.5.1.1), encoded by CLOINNGCF_042847175_11835.
- Geranyl diphosphate + Isopentenyl diphosphate => Farnesyl diphosphate + Diphosphate in the cytosol. Geranyltranstransferase (EC 2.5.1.10), encoded by CLOINNGCF_042847175_11835.
- Farnesyl diphosphate + 5 Isopentenyl diphosphate => All-trans-Octaprenyl diphosphate + 5 Diphosphate in the cytosol. Octaprenyl pyrophosphate synthase (EC 2.5.1.90), no gene assigned.
- Farnesyl diphosphate + 8 Isopentenyl diphosphate + H+ => 8 Diphosphate + Undecaprenyl diphosphate in the cytosol. Undecaprenyl diphosphate synthase (EC 2.5.1.31), encoded by CLOINNGCF_042847175_12300.
- Isopentenyl diphosphate <=> Dimethylallyl diphosphate in the cytosol. Isopentenyl-diphosphate D-isomerase (EC 5.3.3.2), encoded by CLOINNGCF_042847175_11580.
- 1-hydroxy-2-methyl-2-(E)-butenyl 4-diphosphate + H+ + Nicotinamide adenine dinucleotide - reduced => H2O + Isopentenyl diphosphate + Nicotinamide adenine dinucleotide in the cytosol. 1-hydroxy-2-methyl-2-(E)-butenyl 4-diphosphate reductase (ipdp) (EC 1.17.1.2), encoded by CLOINNGCF_042847175_11585 or CLOINNGCF_042847175_12210.
- ATP + L-Cysteine + 1-deoxy-D-xylulose 5-phosphate + L-Tyrosine => 4-Hydroxy-benzyl alcohol + 4-Methyl-5-(2-phosphoethyl)-thiazole + L-Alanine + AMP + CO2 + H2O + H+ + Diphosphate in the cytosol. Thiazole phosphate synthesis, encoded by CLOINNGCF_042847175_00100 or CLOINNGCF_042847175_03525 or CLOINNGCF_042847175_04270 or CLOINNGCF_042847175_12470.
- 2-Methyl-4-amino-5-hydroxymethylpyrimidine diphosphate + 4-Methyl-5-(2-phosphoethyl)-thiazole + H+ => Diphosphate + Thiamin monophosphate in the cytosol. Thiamine-phosphate diphosphorylase (EC 2.5.1.3), encoded by CLOINNGCF_042847175_00375.
- ATP + Thiamin monophosphate => ADP + Thiamine diphosphate in the cytosol. Thiamine-phosphate kinase (EC 2.7.4.16), no gene assigned.
- 2 H2O + Thiamine diphosphate => H+ + 2 Phosphate + Thiamin in the cytosol. Acidphosphatase (EC 3.1.3.2), encoded by CLOINNGCF_042847175_17570.
- ATP + Dihydropteroate + L-Glutamate => ADP + 7,8-Dihydrofolate + H+ + Phosphate in the cytosol. Dihydrofolate synthase (EC 6.3.2.12, 6.3.2.17), encoded by CLOINNGCF_042847175_09795.
- 7,8-Dihydrofolate + H+ + Nicotinamide adenine dinucleotide phosphate - reduced <=> Nicotinamide adenine dinucleotide phosphate + 5,6,7,8-Tetrahydrofolate in the cytosol. Dihydrofolate reductase (EC 1.5.1.3), encoded by CLOINNGCF_042847175_03275 or CLOINNGCF_042847175_12105 or CLOINNGCF_042847175_15275.
- ATP + L-Glutamate + TRNA (Glu) => AMP + L-Glutamyl-tRNA(Glu) + Diphosphate in the cytosol. Glutamyl-tRNA synthetase (EC 6.1.1.17, 6.1.1.24), encoded by CLOINNGCF_042847175_21085.
- L-Glutamyl-tRNA(Glu) + H+ + Nicotinamide adenine dinucleotide phosphate - reduced => L-Glutamate 1-semialdehyde + Nicotinamide adenine dinucleotide phosphate + TRNA (Glu) in the cytosol. Glutamyl-tRNA reductase (EC 1.2.1.70), encoded by CLOINNGCF_042847175_12785.
- L-Glutamate 1-semialdehyde <=> 5-Amino-4-oxopentanoate in the cytosol. Glutamate-1-semialdehyde aminotransferase (EC 5.4.3.8), encoded by CLOINNGCF_042847175_12765.
- 2 5-Amino-4-oxopentanoate => 2 H2O + H+ + Porphobilinogen in the cytosol. Porphobilinogen synthase (EC 4.2.1.24), encoded by CLOINNGCF_042847175_12770.
- L-Glutamate + 2-Oxo-3-hydroxy-4-phosphobutanoate <=> 2-Oxoglutarate + O-Phospho-4-hydroxy-L-threonine in the cytosol. O-Phospho-4-hydroxy-L-threonine:2-oxoglutarate aminotransferase (EC 2.6.1.52), encoded by CLOINNGCF_042847175_16100.
- H2O + O-Phospho-4-hydroxy-L-threonine => 4-Hydroxy-L-threonine + Phosphate in the cytosol. 4-Hydroxy-L-threonine synthase (EC 4.2.3.1), encoded by CLOINNGCF_042847175_14595.
- 4-Hydroxy-L-threonine + ATP => ADP + H+ + O-Phospho-4-hydroxy-L-threonine in the cytosol. 4-Hydroxy-L-threonine kinase (EC 2.7.1), no gene assigned.
- Glyceraldehyde 3-phosphate + L-Glutamine + D-Ribulose 5-phosphate <=> L-Glutamate + 3 H2O + H+ + Phosphate + Pyridoxal 5'-phosphate in the cytosol. Pyridoxal 5-phosphate synthase (EC 4.3.3.6), no gene assigned.
- H2O + Pyridoxal 5'-phosphate => Phosphate + Pyridoxal in the cytosol. Pyridoxal 5-phosphate phosphatase (EC 3.1.3.74), encoded by CLOINNGCF_042847175_05030 or CLOINNGCF_042847175_10205 or CLOINNGCF_042847175_13585.
- 2-Demethylmenaquinol 8 + S-Adenosyl-L-methionine => S-Adenosyl-L-homocysteine + H+ + Menaquinol 8 in the cytosol. S-adenosylmethione:2-demthylmenaquinole methyltransferase (menaquinone 8) (EC 2.1.1.163), encoded by CLOINNGCF_042847175_07605.
- L-Aspartate + Fumarate => H+ + Iminoaspartate + Succinate in the cytosol. L-aspartate oxidase (EC 1.5.99), encoded by CLOINNGCF_042847175_21500.
- Dihydroxyacetone phosphate + Iminoaspartate => 2 H2O + Phosphate + Quinolinate in the cytosol. Quinolinate synthase (EC 2.5.1.72), encoded by CLOINNGCF_042847175_21495.
- 2 H+ + 5-Phospho-alpha-D-ribose 1-diphosphate + Quinolinate => CO2 + Nicotinate D-ribonucleotide + Diphosphate in the cytosol. Nicotinate-nucleotide diphosphorylase (carboxylating) (EC 2.4.2.19), encoded by CLOINNGCF_042847175_21505.
- D-Ribulose 5-phosphate => 3,4-dihydroxy-2-butanone 4-phosphate + Formate in the cytosol. 3,4-Dihydroxy-2-butanone-4-phosphate synthase (EC 4.1.99.12), encoded by CLOINNGCF_042847175_05570.
- 4-(1-D-Ribitylamino)-5-aminouracil + 3,4-dihydroxy-2-butanone 4-phosphate => 6,7-Dimethyl-8-(1-D-ribityl)lumazine + 2 H2O + Phosphate in the cytosol. Riboflavin synthase (EC 2.5.1.78, 2.5.1.9), encoded by CLOINNGCF_042847175_05565 or CLOINNGCF_042847175_05575.
- 2 6,7-Dimethyl-8-(1-D-ribityl)lumazine => 4-(1-D-Ribitylamino)-5-aminouracil + Riboflavin C17H20N4O6 in the cytosol. Riboflavin synthase (EC 2.5.1.9), encoded by CLOINNGCF_042847175_05565.
- ATP + Riboflavin C17H20N4O6 => ADP + FMN C17H19N4O9P + H+ in the cytosol. Riboflavin kinase (EC 2.7.1.26), encoded by CLOINNGCF_042847175_03590 or CLOINNGCF_042847175_11875.
- ATP + FMN C17H19N4O9P + H+ => Flavin adenine dinucleotide oxidized + Diphosphate in the cytosol. FMN adenylyltransferase (EC 2.7.7.2), encoded by CLOINNGCF_042847175_03590 or CLOINNGCF_042847175_11875.
- FMN C17H19N4O9P + H+ + Nicotinamide adenine dinucleotide phosphate - reduced => Reduced FMN + Nicotinamide adenine dinucleotide phosphate in the cytosol. FMN reductase (EC 1.5.1.-, 1.5.1.38, 1.5.1.39), encoded by CLOINNGCF_042847175_04465 or CLOINNGCF_042847175_18490.
- 2-Dehydropantoate + H+ + Nicotinamide adenine dinucleotide phosphate - reduced => Nicotinamide adenine dinucleotide phosphate + (R)-Pantoate in the cytosol. 2-dehydropantoate 2-reductase (EC 1.1.1.169), encoded by CLOINNGCF_042847175_02315 or CLOINNGCF_042847175_13415.
- Beta-Alanine + ATP + (R)-Pantoate => AMP + H+ + (R)-Pantothenate + Diphosphate in the cytosol. Pantothenate synthase (EC 6.3.2.1), no gene assigned.
- ATP + (R)-Pantothenate => D-4'-Phosphopantothenate + ADP + H+ in the cytosol. Pantothenate kinase (EC 2.7.1.33), encoded by CLOINNGCF_042847175_02915 or CLOINNGCF_042847175_17100.
- D-4'-Phosphopantothenate + CTP + L-Cysteine => N-((R)-4-Phosphopantothenoyl)-L-cysteine + CMP + H+ + Diphosphate in the cytosol. Phosphopantothenate-cysteine ligase (EC 6.3.2.5), encoded by CLOINNGCF_042847175_17105.
- N-((R)-4-Phosphopantothenoyl)-L-cysteine + H+ => CO2 + Pantetheine 4'-phosphate in the cytosol. Phosphopantothenoylcysteine decarboxylase (EC 4.1.1.36), encoded by CLOINNGCF_042847175_17105.
- ATP + H+ + Pantetheine 4'-phosphate => Dephospho-CoA + Diphosphate in the cytosol. Pantetheine-phosphate adenylyltransferase (EC 2.7.7.3), encoded by CLOINNGCF_042847175_12880.
- ATP + Dephospho-CoA => ADP + Coenzyme A + H+ in the cytosol. Dephospho-CoA kinase (EC 2.7.1.24), encoded by CLOINNGCF_042847175_06315.
- D-Erythrose 4-phosphate + H2O + Nicotinamide adenine dinucleotide <=> 4-Phospho-D-erythronate + 2 H+ + Nicotinamide adenine dinucleotide - reduced in the cytosol. Erythrose 4-phosphate dehydrogenase (EC 1.2.1.72), no gene assigned.
- 4-Phospho-D-erythronate + Nicotinamide adenine dinucleotide <=> H+ + Nicotinamide adenine dinucleotide - reduced + 2-Oxo-3-hydroxy-4-phosphobutanoate in the cytosol. Erythronate 4-phosphate (4per) dehydrogenase (EC 1.1.1.290), encoded by CLOINNGCF_042847175_10585.
- ATP + GDP => AMP + H+ + Guanosine 3',5'-bis(diphosphate) in the cytosol. GDP diphosphokinase (EC 2.7.6.5), encoded by CLOINNGCF_042847175_19915.
- H2O + Guanosine 3',5'-bis(diphosphate) => GDP + Diphosphate in the cytosol. Guanosine-3',5'-bis(diphosphate) 3'-diphosphatase (EC 3.1.7.2), encoded by CLOINNGCF_042847175_19915.
- GTP + H2O => 2-Amino-4-hydroxy-6-(erythro-1,2,3-trihydroxypropyl)dihydropteridine triphosphate + Formate + H+ in the cytosol. GTP cyclohydrolase I (EC 3.5.4.16), no gene assigned.
- 2-Amino-4-hydroxy-6-(erythro-1,2,3-trihydroxypropyl)dihydropteridine triphosphate + H2O => Dihydroneopterin monophosphate + H+ + Diphosphate in the cytosol. Dihydroneopterin triphosphate pyrophosphatase (EC 3.6.1.67), encoded by CLOINNGCF_042847175_05370 or CLOINNGCF_042847175_09850.
- Dihydroneopterin monophosphate + H2O => Dihydroneopterin + Phosphate in the cytosol. Dihydroneopterin monophosphate dephosphorylase (EC 3.6.1.-), encoded by CLOINNGCF_042847175_05370 or CLOINNGCF_042847175_09850.
- GTP + 3 H2O => 2,5-Diamino-6-(ribosylamino)-4-(3H)-pyrimidinone 5'-phosphate + Formate + 2 H+ + Diphosphate in the cytosol. GTP cyclohydrolase II (25drapp) (EC 3.5.4.25), encoded by CLOINNGCF_042847175_05570.
- 2,5-Diamino-6-(ribosylamino)-4-(3H)-pyrimidinone 5'-phosphate + H2O + H+ => 5-Amino-6-(5'-phosphoribosylamino)uracil + Ammonium in the cytosol. Diaminohydroxyphosphoribosylaminopryrimidine deaminase (25drapp) (EC 3.5.4.26), encoded by CLOINNGCF_042847175_07635.
- 5-Amino-6-(5'-phosphoribosylamino)uracil + H+ + Nicotinamide adenine dinucleotide phosphate - reduced => 5-Amino-6-(5'-phosphoribitylamino)uracil + Nicotinamide adenine dinucleotide phosphate in the cytosol. 5-amino-6-(5-phosphoribosylamino)uracil reductase (EC 1.1.1.193), encoded by CLOINNGCF_042847175_05580 or CLOINNGCF_042847175_07635.
- 5-Amino-6-(5'-phosphoribitylamino)uracil + H2O => 4-(1-D-Ribitylamino)-5-aminouracil + Phosphate in the cytosol. Pyrimidine phosphatase (EC 3.1.3.-, 3.1.3.104), encoded by CLOINNGCF_042847175_14820.
- ATP + GTP => AMP + Guanosine 3'-diphosphate 5'-triphosphate + H+ in the cytosol. GTP diphosphokinase (EC 2.7.6.5), encoded by CLOINNGCF_042847175_11870 or CLOINNGCF_042847175_19915.
- Guanosine 3'-diphosphate 5'-triphosphate + H2O => H+ + Phosphate + Guanosine 3',5'-bis(diphosphate) in the cytosol. Guanosine-5'-triphosphate,3'-diphosphate diphosphatase (EC 3.6.1.11, 3.6.1.40), no gene assigned.
- 4-Methyl-5-(2-hydroxyethyl)-thiazole + ATP => 4-Methyl-5-(2-phosphoethyl)-thiazole + ADP + H+ in the cytosol. Hydroxyethylthiazole kinase (EC 2.7.1.50), encoded by CLOINNGCF_042847175_00370 or CLOINNGCF_042847175_03525.
- 4-Amino-5-hydroxymethyl-2-methylpyrimidine + ATP => 4-Amino-2-methyl-5-phosphomethylpyrimidine + ADP + H+ in the cytosol. Hydroxymethylpyrimidine kinase (ATP) (EC 2.7.1.49), encoded by CLOINNGCF_042847175_05740.
- 4-Amino-2-methyl-5-phosphomethylpyrimidine + ATP => 2-Methyl-4-amino-5-hydroxymethylpyrimidine diphosphate + ADP in the cytosol. Phosphomethylpyrimidine kinase (EC 2.7.4.7), encoded by CLOINNGCF_042847175_05740 or CLOINNGCF_042847175_16390.
- 2-Methyl-4-amino-5-hydroxymethylpyrimidine diphosphate + H2O => 4-Amino-2-methyl-5-phosphomethylpyrimidine + H+ + Phosphate in the cytosol. 2-Methyl-4-amino-5-hydroxymethylpyrimidine diphosphatase, encoded by CLOINNGCF_042847175_10205 or CLOINNGCF_042847175_14825.
- Chorismate <=> Isochorismate in the cytosol. Isochorismate synthase (EC 5.4.4.2), no gene assigned.
- H2O + Isochorismate => 2,3-Dihydro-2,3-dihydroxybenzoate + Pyruvate in the cytosol. Isochorismatase (EC 3.3.2.1), encoded by CLOINNGCF_042847175_06490 or CLOINNGCF_042847175_07015 or CLOINNGCF_042847175_14735.
- 2,3-Dihydro-2,3-dihydroxybenzoate + Nicotinamide adenine dinucleotide <=> 2,3-Dihydroxybenzoate + H+ + Nicotinamide adenine dinucleotide - reduced in the cytosol. 2,3-dihydro-2,3-dihydroxybenzoate dehydrogenase (EC 1.3.1.28), encoded by CLOINNGCF_042847175_17190.
- ATP + L-Threonine => ADP + H+ + L-Threonine O-3-phosphate in the cytosol. L threonine kinase (EC 2.7.1.177), encoded by CLOINNGCF_042847175_07220 or CLOINNGCF_042847175_07350.
- H2O + Nicotinamide adenine dinucleotide => AMP + 2 H+ + NMN in the cytosol. NAD diphosphatase (EC 3.6.1.22, 3.6.1.9), encoded by CLOINNGCF_042847175_09390.
- ATP + H+ + NMN => Nicotinamide adenine dinucleotide + Diphosphate in the cytosol. Nicotinamide-nucleotide adenylyltransferase (EC 2.7.7.1, 2.7.7.18), encoded by CLOINNGCF_042847175_12630.
- ATP + Nicotinamide adenine dinucleotide => ADP + H+ + Nicotinamide adenine dinucleotide phosphate in the cytosol. NAD kinase (EC 2.7.1.23), encoded by CLOINNGCF_042847175_00075.
- ATP + Deamino-NAD+ + Ammonium => AMP + H+ + Nicotinamide adenine dinucleotide + Diphosphate in the cytosol. NAD synthase (nh3) (EC 6.3.1.5, 6.3.5.1), encoded by CLOINNGCF_042847175_07665.
- O-Succinylbenzoyl-CoA => Coenzyme A + 1,4-Dihydroxy-2-naphthoate in the cytosol. Naphthoate synthase (EC 4.1.3.36), encoded by CLOINNGCF_042847175_18980.
- ATP + N Ribosylnicotinamide => ADP + H+ + NMN in the cytosol. Ribosylnicotinamide kinase (EC 2.7.1.22), no gene assigned.
- Hydroxymethylbilane => H2O + Uroporphyrinogen III in the cytosol. Uroporphyrinogen-III synthase (EC 4.2.1.75), encoded by CLOINNGCF_042847175_12775.
- 2 S-Adenosyl-L-methionine + Uroporphyrinogen III => 2 S-Adenosyl-L-homocysteine + Dihydrosirohydrochlorin + H+ in the cytosol. Uroporphyrinogen methyltransferase (EC 2.1.1.107), encoded by CLOINNGCF_042847175_12760 or CLOINNGCF_042847175_12775.
- Dihydrosirohydrochlorin + Nicotinamide adenine dinucleotide => H+ + Nicotinamide adenine dinucleotide - reduced + Sirohydrochlorin in the cytosol. Sirohydrochlorin dehydrogenase (NAD) (EC 1.3.1.76), encoded by CLOINNGCF_042847175_12760.
- Fe2+ + Sirohydrochlorin => 3 H+ + Siroheme in the cytosol. Sirohydrochlorin ferrochelatase (EC 4.99.1.4), encoded by CLOINNGCF_042847175_12760.
- 4 H+ + Uroporphyrinogen III => 4 CO2 + Coproporphyrinogen III in the cytosol. Uroporphyrinogen decarboxylase (uroporphyrinogen III) (EC 4.1.1.37), encoded by CLOINNGCF_042847175_09595.
- Coproporphyrinogen III + 2 H+ + O2 => 2 CO2 + 2 H2O + Protoporphyrinogen IX in the cytosol. Coproporphyrinogen oxidase (O2 required) (EC 1.3.3.3), encoded by CLOINNGCF_042847175_12225.
- 1.5 O2 + Protoporphyrinogen IX => 3 H2O + Protoporphyrin in the cytosol. Protoporphyrinogen oxidase (aerobic) (EC 1.3.3.4), encoded by CLOINNGCF_042847175_01895 or CLOINNGCF_042847175_18080.
- Fe2+ + Protoporphyrin => 2 H+ + Protoheme in the cytosol. Ferrochelatase (EC 4.99.1.1), no gene assigned.
- 3 Fumarate + Protoporphyrinogen IX => Protoporphyrin + 3 Succinate in the cytosol. Protoporphyrinogen oxidase (anaerobic) (EC 1.3.3.4), encoded by CLOINNGCF_042847175_18080.